# Arginine biosynthesis - Microbacterium sp. RG1
KEGG pathway mice00220
Organism: Microbacterium sp. RG1 (Prokaryotes > Bacteria > Actinomycetota > Microbacterium)
Projected from a reference pathway through KEGG orthologs, so not all of it need apply to this organism.
Only part of this genome's gene assignments is listed here.
Class: Metabolism > Amino acid metabolism

Ornithine-ammonia cycle (module M00978, complete in this genome)
1. Ammonia => L-Glutamine. Reaction R00253.
2. L-Glutamine => Carbamoyl phosphate. 2 ATP + L-Glutamine + HCO3- + H2O <=> 2 ADP + Orthophosphate + L-Glutamate + Carbamoyl phosphate (R00575, EC 6.3.5.5). Catalysed by carbamoyl-phosphate synthase large subunit: EHF32_04300; carbamoyl-phosphate synthase small subunit: EHF32_04295.
3. Carbamoyl phosphate => L-Citrulline. Carbamoyl phosphate + L-Ornithine <=> Orthophosphate + L-Citrulline (R01398, EC 2.1.3.3). Catalysed by ornithine carbamoyltransferase: argF (EHF32_02260).
4. L-Citrulline => N-(L-Arginino)succinate. ATP + L-Citrulline + L-Aspartate <=> AMP + Diphosphate + N-(L-Arginino)succinate (R01954, EC 6.3.4.5). Catalysed by argininosuccinate synthase: argG (EHF32_12255).
5. N-(L-Arginino)succinate => L-Arginine. N-(L-Arginino)succinate <=> Fumarate + L-Arginine (R01086, EC 4.3.2.1). Catalysed by argininosuccinate lyase: argH (EHF32_02270).
6. L-Arginine => CO2 + Ammonia. Reaction R13308.

Ornithine biosynthesis, glutamate => ornithine (module M00028, complete in this genome)
1. L-Glutamate => N-Acetyl-L-glutamate. Acetyl-CoA + L-Glutamate <=> CoA + N-Acetyl-L-glutamate (R00259, EC 2.3.1.1). Catalysed by glutamate N-acetyltransferase / amino-acid N-acetyltransferase: argJ (EHF32_02245).
2. N-Acetyl-L-glutamate => N-Acetyl-L-glutamate 5-phosphate. ATP + N-Acetyl-L-glutamate <=> ADP + N-Acetyl-L-glutamate 5-phosphate (R02649, EC 2.7.2.8). Catalysed by acetylglutamate kinase: argB (EHF32_02250).
3. N-Acetyl-L-glutamate 5-phosphate => N-Acetyl-L-glutamate 5-semialdehyde. Reaction R03443.
4. N-Acetyl-L-glutamate 5-semialdehyde => N-Acetylornithine. Reaction R02283.
5. N-Acetylornithine <=> L-Ornithine. N-Acetylornithine + L-Glutamate <=> L-Ornithine + N-Acetyl-L-glutamate (R02282, EC 2.3.1.35). Catalysed by glutamate N-acetyltransferase / amino-acid N-acetyltransferase: argJ.

Further reactions
* L-Glutamine => Ammonia. L-Glutamine + H2O <=> L-Glutamate + Ammonia (R00256, EC 3.5.1.2, 6.3.5.5). Catalysed by carbamoyl-phosphate synthase large subunit: EHF32_04300; carbamoyl-phosphate synthase small subunit: EHF32_04295; phosphoribosylformylglycinamidine synthase subunit PurQ / glutaminase: purQ (EHF32_11715).
* 2-Oxoglutarate => L-Glutamate. L-Alanine + 2-Oxoglutarate <=> Pyruvate + L-Glutamate (R00258, EC 2.6.1.2). Catalysed by alanine-synthesizing transaminase: EHF32_01035.
* 2-Oxoglutarate => L-Glutamate. L-Aspartate + 2-Oxoglutarate <=> Oxaloacetate + L-Glutamate (R00355, EC 2.6.1.1). Catalysed by aspartate aminotransferase: EHF32_08985.

Modules complete in this genome
* Ornithine biosynthesis, glutamate => ornithine (M00028)
* Arginine biosynthesis, ornithine => arginine (M00844)
* Ornithine-ammonia cycle (M00978)
